Cardiolipin Biosynthesis CL(i-15:0/20:0/i-20:0/i-22:0) (PW248156)

Organism: Homo sapiens
Category: Metabolic

Description
Cardiolipin (CL) is an important component of the inner mitochondrial membrane where it constitutes about 20% of the total lipid composition. It is essential for the optimal function of numerous enzymes that are involved in mitochondrial energy metabolism (Wikipedia). Cardiolipin biosynthesis occurs mainly in the mitochondria, but there also exists an alternative synthesis route for CDP-diacylglycerol that takes place in the endoplasmic reticulum. This second route may supplement this pathway. All membrane-localized enzymes are coloured dark green in the image. First, dihydroxyacetone phosphate (or glycerone phosphate) from glycolysis is used by the cytosolic enzyme glycerol-3-phosphate dehydrogenase [NAD(+)] to synthesize sn-glycerol 3-phosphate. Second, the mitochondrial outer membrane enzyme glycerol-3-phosphate acyltransferase esterifies an acyl-group to the sn-1 position of sn-glycerol 3-phosphate to form 1-acyl-sn-glycerol 3-phosphate (lysophosphatidic acid or LPA). Third, the enzyme 1-acyl-sn-glycerol-3-phosphate acyltransferase converts LPA into phosphatidic acid (PA or 1,2-diacyl-sn-glycerol 3-phosphate) by esterifying an acyl-group to the sn-2 position of the glycerol backbone. PA is then transferred to the inner mitochondrial membrane to continue cardiolipin synthesis. Fourth, magnesium-dependent phosphatidate cytidylyltransferase catalyzes the conversion of PA into CDP-diacylglycerol. Fifth, CDP-diacylglycerol--glycerol-3-phosphate 3-phosphatidyltransferase synthesizes phosphatidylglycerophosphate (PGP). Sixth, phosphatidylglycerophosphatase and protein-tyrosine phosphatase dephosphorylates PGP to form phosphatidylglycerol (PG). Last, cardiolipin synthase catalyzes the synthesis of cardiolipin by transferring a phosphatidyl group from a second CDP-diacylglycerol to PG. It requires a divalent metal cation cofactor.

Reactions among these elements
1. Dihydroxyacetone phosphate + NADH => Glycerol 3-phosphate + NAD; catalysed by Glycerol-3-phosphate dehydrogenase [NAD(+)], cytoplasmic (GPD1)
2. Isopentadecanoyl-CoA + Glycerol 3-phosphate => Coenzyme A + LysoPA(i-15:0/0:0); catalysed by Glycerol-3-phosphate acyltransferase

Proteins
Glycerol-3-phosphate dehydrogenase [NAD(+)], cytoplasmic (GPD1, P21695); 1-Acyl-sn-glycerol-3-phosphate acyltransferase epsilon (AGPAT5, Q9NUQ2); Phosphatidate cytidylyltransferase 2 (CDS2, O95674); CDP-diacylglycerol--glycerol-3-phosphate 3-phosphatidyltransferase, mitochondrial (PGS1, Q32NB8); Phosphatidylglycerophosphatase and protein-tyrosine phosphatase 1 (PTPMT1, Q8WUK0); Cardiolipin synthase (CRLS1, Q9UJA2); Glycerol-3-phosphate acyltransferase

Genes in the diagram
GPAM

Metabolites
CDP-DG(i-20:0/i-22:0); Coenzyme A; Cytidine monophosphate; Cytidine triphosphate; Dihydroxyacetone phosphate; Eicosanoyl-CoA; Glycerol 3-phosphate; Hydrogen Ion; Isopentadecanoyl-CoA; LysoPA(i-15:0/0:0); NAD; NADH; PA(i-15:0/20:0); PG(16:0/16:0); Phosphate; Pyrophosphate; Water

References
PMID 16678169, PMID 21173190, PMID 22409430, PMID 18238778